One subsystem of SRR9205777.asm1 (Gibbons-Lab/2021_microbiome_course_data), a genome-scale metabolic model of an organism or community that the file does not name: 17 reactions and 25 genes.
The model file names no subsystems; reactions are grouped by the subsystem or pathway that their identifiers have in BiGG, VMH, KEGG or MetaCyc, so a group may be only a fragment of its pathway.

1. 3-sulfino-alanine transaminase (irreversible), EC 2.6.1.1
   3-Sulfino-L-alanine + 2-Oxoglutarate + H+ ⇌ 3-Sulfinopyruvate + L-Glutamate  (cytosol)
   Genes: k141_25_133 or k141_75_20
   MetaNetX MNXR94980

2. Alanyl aminopeptidase (cys-gly), EC 3.4.11.1, 3.4.11.2, 3.4.11.23, 3.4.13.-, 3.4.13.18
   Cys Gly + H2O → L-Cysteine + Glycine  (cytosol)
   Genes: k141_26_55 or k141_35_148 or (k141_63_23 and k141_81_181)
   Rhea 28783, 28784; KEGG R00899; MetaNetX MNXR95828

3. Cysteine Desulfhydrase, EC 4.4.1.1, 4.4.1.28, 4.4.1.8
   L-Cysteine + H2O → Hydrogen sulfide + Ammonium + Pyruvate  (cytosol)
   Genes: k141_25_44 or k141_38_225 or k141_86_84
   Rhea 24931, 24932; KEGG R00782; MetaNetX MNXR96994

4. Cysteine synthase, EC 2.5.1.47, 2.5.1.65
   O-Acetyl-L-serine + Hydrogen sulfide → Acetate + L-Cysteine + H+  (cytosol)
   Genes: k141_50_9 or k141_56_24 or k141_82_28 or k141_86_84
   Rhea 14829, 14830; KEGG R00897; MetaNetX MNXR97007

5. Cysteine desulfurase
   L-Cysteine ⇌ L-Alanine + Sulfur  (cytosol)
   Genes: k141_17_9
   MetaNetX MNXR138195

6. Cysteine transaminase, EC 2.6.1.1, 2.6.1.3
   2-Oxoglutarate + L-Cysteine → L-Glutamate + Mercaptopyruvate  (cytosol)
   Genes: k141_25_133 or k141_75_20
   Rhea 17441, 17442; KEGG R00895, R00896; MetaNetX MNXR96990

7. Cysteine synthase, EC 2.5.1.47, 2.5.1.65
   O-Acetyl-L-serine + Hydrogen sulfide → Acetate + L-Cysteine + H+  (cytosol)
   Genes: k141_82_28
   Rhea 14829, 14830; KEGG R00897; MetaNetX MNXR97007

8. ASPA2
   3-Sulfino-L-alanine + 2-Oxoglutarate + H+ → 3-Sulfinopyruvate + L-Glutamate  (cytosol)
   Genes: k141_75_20

9. Sulfate adenyltransferase, EC 2.7.7.4
   ATP + GTP + H2O + Sulfate → Adenosine 5'-phosphosulfate + GDP + Phosphate + Diphosphate  (cytosol)
   Genes: k141_59_85 and k141_59_86
   MetaNetX MNXR104241

10. Adenylyl-sulfate kinase, EC 2.7.1.25
   Adenosine 5'-phosphosulfate + ATP → ADP + H+ + 3'-Phosphoadenylyl sulfate  (cytosol)
   Genes: k141_59_85 or k141_59_87 or (k141_59_85 and k141_59_86)
   Rhea 24152, 24153; KEGG R00509; MetaNetX MNXR95159

11. Phosphoadenylyl-sulfate reductase (thioredoxin), EC 1.8.4.8
   3'-Phosphoadenylyl sulfate + Reduced thioredoxin → 2 H+ + Adenosine 3',5'-bisphosphate + Sulfite + Oxidized thioredoxin  (cytosol)
   Genes: k141_27_23 or k141_37_24 or k141_75_99
   KEGG R02021; MetaNetX MNXR102376

12. 3',5'-bisphosphate nucleotidase, EC 3.1.3.7, 3.1.3.97
   H2O + Adenosine 3',5'-bisphosphate → AMP + Phosphate  (cytosol)
   Genes: k141_59_89
   Rhea 10040, 10041; KEGG R00188; MetaNetX MNXR96321

13. Sulfite reductase (NADPH2), EC 1.8.1.2
   5 H+ + 3 NADPH + Sulfite → 3 H2O + Hydrogen sulfide + 3 NADP+  (cytosol)
   Genes: k141_35_18 or k141_55_21
   Rhea 13801, 13802; KEGG R00858; MetaNetX MNXR104650

14. Serine O-acetyltransferase, EC 2.3.1.30
   Acetyl-CoA + L-Serine ⇌ O-Acetyl-L-serine + CoA  (cytosol)
   Genes: k141_11_48 or k141_56_23
   Rhea 24560, 24561; KEGG R00586; MetaNetX MNXR104275

15. Cysteine synthase  Thiosulfate, EC 2.5.1.47, 2.5.1.49, 4.2.99.8
   O-Acetyl-L-serine + Reduced thioredoxin + Thiosulfate → Acetate + L-Cysteine + H+ + Sulfite + Oxidized thioredoxin  (cytosol)
   Genes: k141_82_28 or k141_86_84
   KEGG R04859; MetaNetX MNXR95636

16. O-acetyl-L-serine sulfhydrylase, EC 2.5.1.47
   O-Acetyl-L-serine + Thiosulfate → Acetate + S-Sulfo-L-cysteine  (cytosol)
   Genes: k141_35_163 or k141_50_9 or k141_82_28
   Rhea 30891, 30892; KEGG R03132; MetaNetX MNXR95415

17. S-sulfo-L-cysteine sulfite lyase
   2 Reduced glutathione + S-Sulfo-L-cysteine → L-Cysteine + Oxidized glutathione + H+ + Sulfite  (cytosol)
   MetaNetX MNXR104299

Genes: k141_25_133, k141_75_20, k141_59_85, k141_59_87, k141_59_86, k141_82_28, k141_86_84, k141_26_55, k141_35_148, k141_63_23, k141_81_181, k141_59_89, k141_25_44, k141_38_225, k141_17_9, k141_50_9, k141_56_24, k141_27_23, k141_37_24, k141_75_99, k141_11_48, k141_56_23, k141_35_163, k141_35_18, k141_55_21

Subsystem: Cysteine Metabolism